AGORA2 Escherichia coli KTE191: Glycerophospholipid metabolism (part 1 of 2)
Organism: Escherichia coli KTE191
204 reactions and 79 genes.

- 2-Acyl-1-(1-Alkenyl)-Sn-Glycero-3-Phosphate + H2O <=> 1-Alkenyl-2-acylglycerol + 2 H+ + phosphate in the cytosol. 2-Acyl-1-(1-alkenyl)-sn-glycero-3-phosphate hydrolase, encoded by WP_001298457.1.
- 1-Alkenyl-2-acylglycerol + CDPcholine <=> Choline plasmalogen + CMP + H+ in the cytosol. CDPcholine:1-alkenyl-2-acylglycerol cholinephosphotransferase, encoded by WP_001296197.1.
- 1-alkyl-sn-glycerol 3-phosphate(1-) + Acetyl-CoA + H+ <=> 2-Acetyl-1-alkyl-sn-glycero-3-phosphate + CoA in the cytosol. Acetyl-CoA:1-alkyl-sn-glycero-3-phosphate 2-O-acetyltransferase, encoded by WP_000989442.1 or A13S_RS13135.
- 14-methyl-hexa-decanoyl-ACP + CoA <=> acyl carrier protein + fa12coa,Anteiso-C17:0 CoA Anteisoheptadecanoyl-CoA in the cytosol. 14-methyl-hexa-decanoyl-ACP[acyl-carrier-protein] transferase (EC 2.3.1.180), encoded by A13S_RS16090 or A13S_RS11770.
- 2-methylbutanoyl-CoA(4-) + acyl carrier protein <=> 2-methylbutanoyl-ACP,2-methylbutyryl-ACP + CoA in the cytosol. 2-methylbutanoyl-CoA[acyl-carrier-protein] transferase (EC 2.3.1.180), encoded by A13S_RS11770 or A13S_RS16090.
- 12-methyl-tetra-decanoyl-ACP + CoA <=> acyl carrier protein + fa4coa,Anteiso-C15:0 CoA Anteisopentadecanoyl-CoA in the cytosol. 12-methyl-tetra-decanoyl-ACP[acyl-carrier-protein] transferase (EC 2.3.1.180), encoded by A13S_RS16090 or A13S_RS11770.
- acyl carrier protein + isobutyryl-CoA(4-) <=> 2-methylpropionyl-ACP,isobutyryl-ACP + CoA in the cytosol. 2-methylpropionyl-CoA[acyl-carrier-protein] transferase (EC 2.3.1.180), encoded by A13S_RS11770 or A13S_RS16090.
- 14-methyl-pentadecanoyl-ACP + CoA <=> acyl carrier protein + fa6coa,Iso-C16:0 CoA Isohexadecanoyl-CoA in the cytosol. 14-methyl-pentadecanoyl-ACP[acyl-carrier-protein] transferase (EC 2.3.1.180), encoded by A13S_RS11770 or A13S_RS16090.
- 15-methyl-hexa-decanoyl-ACP + CoA <=> acyl carrier protein + fa11coa, Iso-C17:0 CoA Isoheptadecanoyl-CoA in the cytosol. 15-methyl-hexa-decanoyl-ACP[acyl-carrier-protein] transferase (EC 2.3.1.180), encoded by A13S_RS16090 or A13S_RS11770.
- 13-methyl-tetra-decanoyl-ACP + CoA <=> acyl carrier protein + fa3coa,Iso-C15:0 CoA Isopentadecanoyl-CoA in the cytosol. 13-methyl-tetra-decanoyl-ACP[acyl-carrier-protein] transferase (EC 2.3.1.180), encoded by A13S_RS16090 or A13S_RS11770.
- 12-methyl-tridecanoyl-ACP + CoA <=> acyl carrier protein + fa1coa,Iso-C14:0 CoA Isotetradecanoyl-CoA in the cytosol. 12-methyl-tridecanoyl-ACP[acyl-carrier-protein] transferase (EC 2.3.1.180), encoded by A13S_RS16090 or A13S_RS11770.
- acyl carrier protein + Isovaleryl-CoA <=> 3-methylbutanoyl-ACP,isovaleryl-ACP + CoA in the cytosol. 3-methylbutanoyl-CoA[acyl-carrier-protein] transferase (EC 2.3.1.180), encoded by A13S_RS16090 or A13S_RS11770.
- CoA + Palmitoyl-ACP (n-C16:0ACP) <=> acyl carrier protein + Palmitoyl-CoA (n-C16:0CoA) in the cytosol. hexadecanoyl-ACP[acyl-carrier-protein] transferase (EC 2.3.1.180), encoded by A13S_RS16090 or A13S_RS11770.
- CoA + Octadecanoyl-ACP (n-C18:0ACP) <=> acyl carrier protein + Stearoyl-CoA (n-C18:0CoA) in the cytosol. stearyl-ACP[acyl-carrier-protein] transferase (EC 2.3.1.180), encoded by A13S_RS11770 or A13S_RS16090.
- CoA + Myristoyl-ACP (n-C14:0ACP) <=> acyl carrier protein + Tetradecanoyl-CoA (n-C14:0CoA) in the cytosol. tetradecanoyl-ACP[acyl-carrier-protein] transferase (EC 2.3.1.180), encoded by A13S_RS16090 or A13S_RS11770.
- 1-tetradecanoyl-sn-glycerol 3-phosphate + Tetradecanoyl-CoA (n-C14:0CoA) => CoA + 1,2-ditetradecanoyl-sn-glycerol 3-phosphate in the cytosol. myristoyl-1-acylglycerol-3-phosphate O-acyltransferase (EC 2.3.1.51), encoded by WP_001443202.1 or WP_000965712.1 or A13S_RS06475.
- CTP + H+ + 1,2-ditetradecanoyl-sn-glycerol 3-phosphate => CDP-1,2-ditetradecanoylglycerol + Diphosphate in the cytosol. CDP-diacylglycerol synthetase (n-C14:0) (EC 2.7.7.41), encoded by WP_000922441.1 or A13S_RS21155 or A13S_RS14590.
- CDP-1,2-ditetradecanoylglycerol + H2O => CMP + 2 H+ + 1,2-ditetradecanoyl-sn-glycerol 3-phosphate in the cytosol. CDP-Diacylglycerol pyrophostatase (n-C14:0) (EC 3.6.1.26), encoded by WP_001298413.1 or A13S_RS01610.
- CDP-1,2-ditetradecanoylglycerol + Glycerol 3-phosphate => CMP + H+ + Phosphatidylglycerophosphate (ditetradecanoyl, n-C14:0) in the cytosol. Phosphatidylglycerol synthase (n-C14:0) (EC 2.7.8.5), encoded by WP_001160187.1 or A13S_RS12375 or A13S_RS14595.
- H2O + Phosphatidylglycerophosphate (ditetradecanoyl, n-C14:0) => Phosphatidylglycerol (ditetradecanoyl, n-C14:0) + phosphate in the cytosol. phosphatidylglycerol phosphate phosphatase (n-C14:0) (EC 3.1.3.27), encoded by (WP_000154049.1 or A13S_RS20070) or (WP_001256553.1 or A13S_RS14975).
- 2 Phosphatidylglycerol (ditetradecanoyl, n-C14:0) <=> cardiolipin (tetratetradecanoyl, n-C14:0) + Glycerol in the cytosol. myristoyl-cardiolipin synthase (EC 2.7.8.-), encoded by A13S_RS17960 or A13S_RS15120.
- 2 Phosphatidylglycerol (dihexadecanoyl, n-C16:0) <=> cardiolipin (tetrahexadecanoyl, n-C16:0) + Glycerol in the cytosol. palmitoyl-cardiolipin synthase (EC 2.7.8.-), encoded by A13S_RS17960 or A13S_RS15120.
- 2 Phosphatidylglycerol (dioctadecanoyl, n-C18:0) <=> cardiolipin (tetraoctadecanoyl, n-C18:0) + Glycerol in the cytosol. stearoyl-cardiolipin synthase (EC 2.7.8.-), encoded by A13S_RS17960 or A13S_RS15120.
- 2 Phosphatidylglycerol (12-methyl-tetradecanoyl, anteiso-C15) <=> cardiolipin (12-methyl-tetradecanoyl, anteiso-C15) + Glycerol in the cytosol. anteisopentadecanoyl-cardiolipin synthase (EC 2.7.8.-), encoded by A13S_RS17960 or A13S_RS15120.
- 2 Phosphatidylglycerol (14-methyl-hexadecanoyl, anteiso-C17) <=> cardiolipin (14-methyl-hexadecanoyl, anteiso-C17) + Glycerol in the cytosol. anteisoheptadecanoyl-cardiolipin synthase (EC 2.7.8.-), encoded by A13S_RS17960 or A13S_RS15120.
- 2 Phosphatidylglycerol (12-methyltridecanoyl, iso-C14) <=> cardiolipin (12-methyl-tridecanoyl, iso-C14) + Glycerol in the cytosol. isotetradecanoyl-cardiolipin synthase (EC 2.7.8.-), encoded by A13S_RS17960 or A13S_RS15120.
- 2 Phosphatidylglycerol (13-methyltetradecanoyl, iso-C15) <=> cardiolipin (13-methyl-tetradecanoyl, iso-C15) + Glycerol in the cytosol. isopentadecanoyl-cardiolipin synthase (EC 2.7.8.-), encoded by A13S_RS17960 or A13S_RS15120.
- 2 Phosphatidylglycerol (14-methylpentadecanoyl, iso-C16) <=> cardiolipin (14-methyl-pentadecanoyl, iso-C16) + Glycerol in the cytosol. isohexadecanoyl-cardiolipin synthase (EC 2.7.8.-), encoded by A13S_RS17960 or A13S_RS15120.
- 2 Phosphatidylglycerol (15-methyl-hexadecanoyl, iso-C17) <=> cardiolipin (15-methyl-hexadecanoyl, iso-C17) + Glycerol in the cytosol. isoheptadecanoyl-cardiolipin synthase (EC 2.7.8.-), encoded by A13S_RS15120 or A13S_RS17960.
- Glycerol + NAD+ => glycerone + H+ + NADH in the cytosol. Glycerol dehydrogenase (EC 1.1.1.6), encoded by (A13S_RS19060 or A13S_RS01450 or WP_000374009.1) or (A13S_RS01450 or WP_000374009.1 or A13S_RS19060).
- ATP + Glycerol => ADP + Glycerol 3-phosphate + H+ in the cytosol. Glycerol Kinase (EC 2.7.1.30), encoded by WP_000136804.1 or A13S_RS01570.
- Dodecanoyl-ACP (n-C12:0ACP) + Glycerol 3-phosphate => 1-acyl-sn-glycerol 3-phosphate(2-) + acyl carrier protein in the cytosol. glycerol-3-phosphate acyltransferase (C12:0) (EC 2.3.1.15), encoded by (WP_001272796.1 or A13S_RS00925) or (A13S_RS16100 and A13S_RS06225).
- 1-acyl-sn-glycerol 3-phosphate(2-) + Dodecanoyl-ACP (n-C12:0ACP) => acyl carrier protein + 1,2-didodecanoyl-sn-glycerol 3-phosphate in the cytosol. 1-tetradecanoyl-sn-glycerol 3-phosphate O-acyltransferase (n-C12:0) (EC 2.3.1.51), encoded by WP_001443202.1 or WP_000965712.1 or A13S_RS06475.
- CTP + H+ + 1,2-didodecanoyl-sn-glycerol 3-phosphate => CDP-1,2-didodecanoylglycerol + Diphosphate in the cytosol. CDP-diacylglycerol synthetase (n-C12:0) (EC 2.7.7.41), encoded by A13S_RS14590 or A13S_RS21155 or WP_000922441.1.
- CDP-1,2-didodecanoylglycerol + H2O => CMP + 2 H+ + 1,2-didodecanoyl-sn-glycerol 3-phosphate in the cytosol. CDP-Diacylglycerol pyrophostatase (n-C12:0) (EC 3.6.1.26), encoded by A13S_RS01610 or WP_001298413.1.
- CDP-1,2-didodecanoylglycerol + Glycerol 3-phosphate => CMP + H+ + Phosphatidylglycerophosphate (didodecanoyl, n-C12:0) in the cytosol. Phosphatidylglycerol synthase (n-C12:0) (EC 2.7.8.5), encoded by WP_001160187.1 or A13S_RS12375 or A13S_RS14595.
- H2O + Phosphatidylglycerophosphate (didodecanoyl, n-C12:0) => Phosphatidylglycerol (didodecanoyl, n-C12:0) + phosphate in the cytosol. phosphatidylglycerol phosphate phosphatase (n-C14:0) (EC 3.1.3.27), encoded by (A13S_RS20070 or WP_000154049.1) or (WP_001256553.1 or A13S_RS14975).
- CDP-1,2-didodecanoylglycerol + L-serine => CMP + H+ + phosphatidylserine (didodecanoyl, n-C12:0) in the cytosol. Phosphatidylserine syntase (n-C12:0) (EC 2.7.8.8), encoded by A13S_RS08845.
- H+ + phosphatidylserine (didodecanoyl, n-C12:0) => CO2 + phosphatidylethanolamine (didodecanoyl, n-C12:0) in the cytosol. Phosphatidylserine decarboxylase (n-C12:0) (EC 4.1.1.65), encoded by A13S_RS23600.
- 1-acyl-sn-glycerol 3-phosphate(2-) + H2O => laurate + Glycerol 3-phosphate + H+ in the cytosol. Lysophospholipase L1 (2-acylglycerophosphotidate, n-C12:0) (EC 3.1.1.5), encoded by A13S_RS02145 or WP_000487654.1.
- Glycerol 3-phosphate + Myristoyl-ACP (n-C14:0ACP) => 1-tetradecanoyl-sn-glycerol 3-phosphate + acyl carrier protein in the cytosol. glycerol-3-phosphate acyltransferase (C14:0) (EC 2.3.1.15), encoded by (WP_001272796.1 or A13S_RS00925) or (A13S_RS16100 and A13S_RS06225).
- 1-tetradecanoyl-sn-glycerol 3-phosphate + Myristoyl-ACP (n-C14:0ACP) => acyl carrier protein + 1,2-ditetradecanoyl-sn-glycerol 3-phosphate in the cytosol. 1-tetradecanoyl-sn-glycerol 3-phosphate O-acyltransferase (n-C14:0) (EC 2.3.1.51), encoded by A13S_RS06475 or WP_000965712.1 or WP_001443202.1.
- 1-tetradecanoyl-sn-glycerol 3-phosphate + H2O => Glycerol 3-phosphate + H+ + tetradecanoate (n-C14:0) in the cytosol. Lysophospholipase L1 (2-acylglycerophosphotidate, n-C14:0) (EC 3.1.1.5), encoded by WP_000487654.1 or A13S_RS02145.
- Glycerol 3-phosphate + cis-tetradec-7-enoyl-[acyl-carrier protein] (n-C14:1) => 1-tetradec-7-enoyl-sn-glycerol 3-phosphate + acyl carrier protein in the cytosol. glycerol-3-phosphate acyltransferase (C14:1) (EC 2.3.1.15), encoded by (A13S_RS00925 or WP_001272796.1) or (A13S_RS06225 and A13S_RS16100).
- 1-tetradec-7-enoyl-sn-glycerol 3-phosphate + cis-tetradec-7-enoyl-[acyl-carrier protein] (n-C14:1) => acyl carrier protein + 1,2-ditetradec-7-enoyl-sn-glycerol 3-phosphate in the cytosol. 1-tetradec-7-enoyl-sn-glycerol 3-phosphate O-acyltransferase (n-C14:1) (EC 2.3.1.51), encoded by A13S_RS06475 or WP_000965712.1 or WP_001443202.1.
- CTP + H+ + 1,2-ditetradec-7-enoyl-sn-glycerol 3-phosphate => CDP-1,2-ditetradec-7-enoylglycerol + Diphosphate in the cytosol. CDP-diacylglycerol synthetase (n-C14:1) (EC 2.7.7.41), encoded by WP_000922441.1 or A13S_RS21155 or A13S_RS14590.
- CDP-1,2-ditetradec-7-enoylglycerol + H2O => CMP + 2 H+ + 1,2-ditetradec-7-enoyl-sn-glycerol 3-phosphate in the cytosol. CDP-Diacylglycerol pyrophostatase (n-C14:1) (EC 3.6.1.26), encoded by WP_001298413.1 or A13S_RS01610.
- CDP-1,2-ditetradec-7-enoylglycerol + Glycerol 3-phosphate => CMP + H+ + Phosphatidylglycerophosphate (ditetradec-7-enoyl, n-C14:1) in the cytosol. Phosphatidylglycerol synthase (n-C14:1) (EC 2.7.8.5), encoded by WP_001160187.1 or A13S_RS12375 or A13S_RS14595.
- H2O + Phosphatidylglycerophosphate (ditetradec-7-enoyl, n-C14:1) => Phosphatidylglycerol (ditetradec-7-enoyl, n-C14:1) + phosphate in the cytosol. phosphatidylglycerol phosphate phosphatase (n-C14:1) (EC 3.1.3.27), encoded by (A13S_RS20070 or WP_000154049.1) or (WP_001256553.1 or A13S_RS14975).
- CDP-1,2-ditetradec-7-enoylglycerol + L-serine => CMP + H+ + phosphatidylserine (ditetradec-7-enoyl, n-C14:1) in the cytosol. Phosphatidylserine syntase (n-C14:1) (EC 2.7.8.8), encoded by A13S_RS08845.
- H+ + phosphatidylserine (ditetradec-7-enoyl, n-C14:1) => CO2 + phosphatidylethanolamine (ditetradec-7-enoyl, n-C14:1) in the cytosol. Phosphatidylserine decarboxylase (n-C14:1) (EC 4.1.1.65), encoded by A13S_RS23600.
- 1-tetradec-7-enoyl-sn-glycerol 3-phosphate + H2O => Glycerol 3-phosphate + H+ + tetradecenoate (n-C14:1) in the cytosol. Lysophospholipase L1 (2-acylglycerophosphotidate, n-C14:1) (EC 3.1.1.5), encoded by A13S_RS02145 or WP_000487654.1.
- Glycerol 3-phosphate + Palmitoyl-ACP (n-C16:0ACP) => 1-hexadecanoyl-sn-glycerol 3-phosphate + acyl carrier protein in the cytosol. glycerol-3-phosphate acyltransferase (C16:0) (EC 2.3.1.15), encoded by (A13S_RS00925 or WP_001272796.1) or (A13S_RS06225 and A13S_RS16100).
- 1-hexadecanoyl-sn-glycerol 3-phosphate + Palmitoyl-CoA (n-C16:0CoA) => CoA + 1,2-dihexadecanoyl-sn-glycerol 3-phosphate in the cytosol. palmitoyl-1-acylglycerol-3-phosphate O-acyltransferase (EC 2.3.1.51), encoded by A13S_RS06475 or WP_001443202.1 or WP_000965712.1.
- CTP + H+ + 1,2-dihexadecanoyl-sn-glycerol 3-phosphate => CDP-1,2-dihexadecanoylglycerol + Diphosphate in the cytosol. CDP-diacylglycerol synthetase (n-C16:0) (EC 2.7.7.41), encoded by A13S_RS14590 or A13S_RS21155 or WP_000922441.1.
- CDP-1,2-dihexadecanoylglycerol + H2O => CMP + 2 H+ + 1,2-dihexadecanoyl-sn-glycerol 3-phosphate in the cytosol. CDP-Diacylglycerol pyrophostatase (n-C16:0) (EC 3.6.1.26), encoded by WP_001298413.1 or A13S_RS01610.
- CDP-1,2-dihexadecanoylglycerol + Glycerol 3-phosphate => CMP + H+ + Phosphatidylglycerophosphate (dihexadecanoyl, n-C16:0) in the cytosol. Phosphatidylglycerol synthase (n-C16:0) (EC 2.7.8.5), encoded by A13S_RS14595 or WP_001160187.1 or A13S_RS12375.
- H2O + Phosphatidylglycerophosphate (dihexadecanoyl, n-C16:0) => Phosphatidylglycerol (dihexadecanoyl, n-C16:0) + phosphate in the cytosol. phosphatidylglycerol phosphate phosphatase (n-C16:0) (EC 3.1.3.27), encoded by (WP_000154049.1 or A13S_RS20070) or (A13S_RS14975 or WP_001256553.1).
- CDP-1,2-dihexadecanoylglycerol + L-serine => CMP + H+ + phosphatidylserine (dihexadecanoyl, n-C16:0) in the cytosol. Phosphatidylserine syntase (n-C16:0) (EC 2.7.8.8), encoded by A13S_RS08845.
- H+ + phosphatidylserine (dihexadecanoyl, n-C16:0) => CO2 + phosphatidylethanolamine (dihexadecanoyl, n-C16:0) in the cytosol. Phosphatidylserine decarboxylase (n-C16:0) (EC 4.1.1.65), encoded by A13S_RS23600.
- 1-hexadecanoyl-sn-glycerol 3-phosphate + Palmitoyl-ACP (n-C16:0ACP) => acyl carrier protein + 1,2-dihexadecanoyl-sn-glycerol 3-phosphate in the cytosol. 1-hexadecanoyl-sn-glycerol 3-phosphate O-acyltransferase (n-C16:0) (EC 2.3.1.51), encoded by A13S_RS06475 or WP_001443202.1 or WP_000965712.1.
- 1-hexadecanoyl-sn-glycerol 3-phosphate + H2O => Glycerol 3-phosphate + H+ + Hexadecanoate (n-C16:0) in the cytosol. Lysophospholipase L1 (2-acylglycerophosphotidate, n-C16:0) (EC 3.1.1.5), encoded by WP_000487654.1 or A13S_RS02145.
- Glycerol 3-phosphate + cis-hexadec-9-enoyl-[acyl-carrier protein] (n-C16:1) => 1-hexadec-9-enoyl-sn-glycerol 3-phosphate + acyl carrier protein in the cytosol. glycerol-3-phosphate acyltransferase (C16:1) (EC 2.3.1.15), encoded by (A13S_RS00925 or WP_001272796.1) or (A13S_RS06225 and A13S_RS16100).
- 1-hexadec-9-enoyl-sn-glycerol 3-phosphate + cis-hexadec-9-enoyl-[acyl-carrier protein] (n-C16:1) => acyl carrier protein + 1,2-dihexadec-9-enoyl-sn-glycerol 3-phosphate in the cytosol. 1-hexadec-7-enoyl-sn-glycerol 3-phosphate O-acyltransferase (n-C16:1) (EC 2.3.1.51), encoded by WP_001443202.1 or WP_000965712.1 or A13S_RS06475.
- CTP + H+ + 1,2-dihexadec-9-enoyl-sn-glycerol 3-phosphate => CDP-1,2-dihexadec-9-enoylglycerol + Diphosphate in the cytosol. CDP-diacylglycerol synthetase (n-C16:1) (EC 2.7.7.41), encoded by WP_000922441.1 or A13S_RS21155 or A13S_RS14590.
- CDP-1,2-dihexadec-9-enoylglycerol + H2O => CMP + 2 H+ + 1,2-dihexadec-9-enoyl-sn-glycerol 3-phosphate in the cytosol. CDP-Diacylglycerol pyrophostatase (n-C16:1) (EC 3.6.1.26), encoded by WP_001298413.1 or A13S_RS01610.
- CDP-1,2-dihexadec-9-enoylglycerol + Glycerol 3-phosphate => CMP + H+ + Phosphatidylglycerophosphate (dihexadec-9-enoyl, n-C16:1) in the cytosol. Phosphatidylglycerol synthase (n-C16:1) (EC 2.7.8.5), encoded by WP_001160187.1 or A13S_RS12375 or A13S_RS14595.
- H2O + Phosphatidylglycerophosphate (dihexadec-9-enoyl, n-C16:1) => Phosphatidylglycerol (dihexadec-9-enoyl, n-C16:1) + phosphate in the cytosol. phosphatidylglycerol phosphate phosphatase (n-C16:1) (EC 3.1.3.27), encoded by (A13S_RS20070 or WP_000154049.1) or (A13S_RS14975 or WP_001256553.1).
- CDP-1,2-dihexadec-9-enoylglycerol + L-serine => CMP + H+ + phosphatidylserine (dihexadec-9-enoyl, n-C16:1) in the cytosol. Phosphatidylserine syntase (n-C16:1) (EC 2.7.8.8), encoded by A13S_RS08845.
- H+ + phosphatidylserine (dihexadec-9-enoyl, n-C16:1) => CO2 + phosphatidylethanolamine (dihexadec-9enoyl, n-C16:1) in the cytosol. Phosphatidylserine decarboxylase (n-C16:1) (EC 4.1.1.65), encoded by A13S_RS23600.
- 1-hexadec-9-enoyl-sn-glycerol 3-phosphate + H2O => Glycerol 3-phosphate + H+ + Hexadecenoate (n-C16:1) in the cytosol. Lysophospholipase L1 (2-acylglycerophosphotidate, n-C16:1) (EC 3.1.1.5), encoded by WP_000487654.1 or A13S_RS02145.
- Glycerol 3-phosphate + Octadecanoyl-ACP (n-C18:0ACP) => 1-octadecanoyl-sn-glycerol 3-phosphate + acyl carrier protein in the cytosol. glycerol-3-phosphate acyltransferase (C18:0) (EC 2.3.1.15), encoded by (A13S_RS00925 or WP_001272796.1) or (A13S_RS06225 and A13S_RS16100).
- 1-octadecanoyl-sn-glycerol 3-phosphate + Stearoyl-CoA (n-C18:0CoA) => CoA + 1,2-dioctadecanoyl-sn-glycerol 3-phosphate in the cytosol. stearoyl-1-acylglycerol-3-phosphate O-acyltransferase (EC 2.3.1.51), encoded by WP_000965712.1 or WP_001443202.1 or A13S_RS06475.
- CTP + H+ + 1,2-dioctadecanoyl-sn-glycerol 3-phosphate => CDP-1,2-dioctadecanoylglycerol + Diphosphate in the cytosol. CDP-diacylglycerol synthetase (n-C18:0) (EC 2.7.7.41), encoded by A13S_RS14590 or A13S_RS21155 or WP_000922441.1.
- CDP-1,2-dioctadecanoylglycerol + H2O => CMP + 2 H+ + 1,2-dioctadecanoyl-sn-glycerol 3-phosphate in the cytosol. CDP-Diacylglycerol pyrophostatase (n-C18:0) (EC 3.6.1.26), encoded by A13S_RS01610 or WP_001298413.1.
- CDP-1,2-dioctadecanoylglycerol + Glycerol 3-phosphate => CMP + H+ + Phosphatidylglycerophosphate (dioctadecanoyl, n-C18:0) in the cytosol. Phosphatidylglycerol synthase (n-C18:0) (EC 2.7.8.5), encoded by A13S_RS14595 or WP_001160187.1 or A13S_RS12375.
- H2O + Phosphatidylglycerophosphate (dioctadecanoyl, n-C18:0) => Phosphatidylglycerol (dioctadecanoyl, n-C18:0) + phosphate in the cytosol. phosphatidylglycerol phosphate phosphatase (n-C18:0) (EC 3.1.3.27), encoded by (WP_000154049.1 or A13S_RS20070) or (WP_001256553.1 or A13S_RS14975).
- CDP-1,2-dioctadecanoylglycerol + L-serine => CMP + H+ + phosphatidylserine (dioctadecanoyl, n-C18:0) in the cytosol. Phosphatidylserine syntase (n-C18:0) (EC 2.7.8.8), encoded by A13S_RS08845.
- H+ + phosphatidylserine (dioctadecanoyl, n-C18:0) => CO2 + phosphatidylethanolamine (dioctadecanoyl, n-C18:0) in the cytosol. Phosphatidylserine decarboxylase (n-C18:0) (EC 4.1.1.65), encoded by A13S_RS23600.
- 1-octadecanoyl-sn-glycerol 3-phosphate + Octadecanoyl-ACP (n-C18:0ACP) => acyl carrier protein + 1,2-dioctadecanoyl-sn-glycerol 3-phosphate in the cytosol. 1-octadecanoyl-sn-glycerol 3-phosphate O-acyltransferase (n-C18:0) (EC 2.3.1.51), encoded by A13S_RS06475 or WP_000965712.1 or WP_001443202.1.
- 1-octadecanoyl-sn-glycerol 3-phosphate + H2O => Glycerol 3-phosphate + H+ + octadecanoate (n-C18:0) in the cytosol. Lysophospholipase L1 (2-acylglycerophosphotidate, n-C18:0) (EC 3.1.1.5), encoded by A13S_RS02145 or WP_000487654.1.
- Glycerol 3-phosphate + cis-octadec-11-enoyl-[acyl-carrier protein] (n-C18:1) => 1-octadec-11-enoyl-sn-glycerol 3-phosphate + acyl carrier protein in the cytosol. glycerol-3-phosphate acyltransferase (C18:1) (EC 2.3.1.15), encoded by (A13S_RS00925 or WP_001272796.1) or (A13S_RS06225 and A13S_RS16100).
- 1-octadec-11-enoyl-sn-glycerol 3-phosphate + cis-octadec-11-enoyl-[acyl-carrier protein] (n-C18:1) => acyl carrier protein + 1,2-dioctadec-11-enoyl-sn-glycerol 3-phosphate in the cytosol. 1-octadec-7-enoyl-sn-glycerol 3-phosphate O-acyltransferase (n-C18:1) (EC 2.3.1.51), encoded by A13S_RS06475 or WP_000965712.1 or WP_001443202.1.
- CTP + H+ + 1,2-dioctadec-11-enoyl-sn-glycerol 3-phosphate => CDP-1,2-dioctadec-11-enoylglycerol + Diphosphate in the cytosol. CDP-diacylglycerol synthetase (n-C18:1) (EC 2.7.7.41), encoded by WP_000922441.1 or A13S_RS14590 or A13S_RS21155.
- CDP-1,2-dioctadec-11-enoylglycerol + H2O => CMP + 2 H+ + 1,2-dioctadec-11-enoyl-sn-glycerol 3-phosphate in the cytosol. CDP-Diacylglycerol pyrophostatase (n-C18:1) (EC 3.6.1.26), encoded by A13S_RS01610 or WP_001298413.1.
- CDP-1,2-dioctadec-11-enoylglycerol + Glycerol 3-phosphate => CMP + H+ + Phosphatidylglycerophosphate (dioctadec-11-enoyl, n-C18:1) in the cytosol. Phosphatidylglycerol synthase (n-C18:1) (EC 2.7.8.5), encoded by A13S_RS12375 or WP_001160187.1 or A13S_RS14595.
- H2O + Phosphatidylglycerophosphate (dioctadec-11-enoyl, n-C18:1) => Phosphatidylglycerol (dioctadec-11-enoyl, n-C18:1) + phosphate in the cytosol. phosphatidylglycerol phosphate phosphatase (n-C18:1) (EC 3.1.3.27), encoded by (A13S_RS20070 or WP_000154049.1) or (A13S_RS14975 or WP_001256553.1).
- CDP-1,2-dioctadec-11-enoylglycerol + L-serine => CMP + H+ + phosphatidylserine (dioctadec-11-enoyl, n-C18:1) in the cytosol. Phosphatidylserine syntase (n-C18:1) (EC 2.7.8.8), encoded by A13S_RS08845.
- H+ + phosphatidylserine (dioctadec-11-enoyl, n-C18:1) => CO2 + phosphatidylethanolamine (dioctadec-11-enoyl, n-C18:1) in the cytosol. Phosphatidylserine decarboxylase (n-C18:1) (EC 4.1.1.65), encoded by A13S_RS23600.
- 1-octadec-11-enoyl-sn-glycerol 3-phosphate + H2O => Glycerol 3-phosphate + H+ + octadecenoate (n-C18:1) in the cytosol. Lysophospholipase L1 (2-acylglycerophosphotidate, n-C18:1) (EC 3.1.1.5), encoded by A13S_RS02145 or WP_000487654.1.
- fa4coa,Anteiso-C15:0 CoA Anteisopentadecanoyl-CoA + Glycerol 3-phosphate + H+ => 1-anteisopentadecanoyl-sn-glycerol 3-phosphate (12-methyl-tetradecanoyl, anteiso-C15) + CoA in the cytosol. anteisopentadecanoyl-glycerol-3-phosphate O-acyltransferase (EC 2.3.1.15), encoded by (WP_001272796.1 or A13S_RS00925) or (A13S_RS06225 and A13S_RS16100).
- 1-anteisopentadecanoyl-sn-glycerol 3-phosphate (12-methyl-tetradecanoyl, anteiso-C15) + fa4coa,Anteiso-C15:0 CoA Anteisopentadecanoyl-CoA => CoA + H+ + 1,2-dianteisopentadecanoyl-sn-glycerol 3-phosphate (12-methyl-tetradecanoyl, anteiso-C15) in the cytosol. anteisopentadecanoyl-1-acylglycerol-3-phosphate O-acyltransferase (EC 2.3.1.51), encoded by A13S_RS06475 or WP_000965712.1 or WP_001443202.1.
- CTP + H+ + 1,2-dianteisopentadecanoyl-sn-glycerol 3-phosphate (12-methyl-tetradecanoyl, anteiso-C15) => CDP-1,2-dianteisopentadecanoylglycerol (12-methyl-tetradecanoyl, anteiso-C15) + Diphosphate in the cytosol. anteisopentadecanoyl-phosphatidate cytidylyltransferase (EC 2.7.7.41), encoded by A13S_RS21155 or A13S_RS14590 or WP_000922441.1.
- CDP-1,2-dianteisopentadecanoylglycerol (12-methyl-tetradecanoyl, anteiso-C15) + Glycerol 3-phosphate => CMP + H+ + Phosphatidylglycerophosphate (12-methyl-tetradecanoyl, anteiso-C15) in the cytosol. anteisopentadecanoyl-CDPdiacylglycerolsn-glycerol-3-phosphate 3-phosphatidyltransferase (EC 2.7.8.5), encoded by WP_001160187.1 or A13S_RS12375 or A13S_RS14595.
- H2O + Phosphatidylglycerophosphate (12-methyl-tetradecanoyl, anteiso-C15) => Phosphatidylglycerol (12-methyl-tetradecanoyl, anteiso-C15) + phosphate in the cytosol. anteisopentadecanoyl-Phosphatidylglycerophosphate phosphohydrolase (EC 3.1.3.27), encoded by (WP_000154049.1 or A13S_RS20070) or (A13S_RS14975 or WP_001256553.1).
- CDP-1,2-dianteisopentadecanoylglycerol (12-methyl-tetradecanoyl, anteiso-C15) + L-serine => CMP + H+ + Phosphatidylserine (12-methyl-tetradecanoyl, anteiso-C15) in the cytosol. anteisopentadecanoyl-CDPdiacylglycerol-serine O-phosphatidyltransferase (EC 2.7.8.8), encoded by A13S_RS08845.
- H+ + Phosphatidylserine (12-methyl-tetradecanoyl, anteiso-C15) => CO2 + Phosphatidylethanolamine (12-methyl-tetradecanoyl, anteiso-C15) in the cytosol. anteisopentadecanoyl-phosphatidylserine decarboxylase (EC 4.1.1.65), encoded by A13S_RS23600.
- fa12coa,Anteiso-C17:0 CoA Anteisoheptadecanoyl-CoA + Glycerol 3-phosphate => 1-anteisoheptadecanoyl-sn-glycerol 3-phosphate (14-methyl-hexadecanoyl, anteiso-C17) + CoA in the cytosol. anteisoheptadecanoyl-glycerol-3-phosphate O-acyltransferase (EC 2.3.1.15), encoded by (WP_001272796.1 or A13S_RS00925) or (A13S_RS16100 and A13S_RS06225).
- 1-anteisoheptadecanoyl-sn-glycerol 3-phosphate (14-methyl-hexadecanoyl, anteiso-C17) + fa12coa,Anteiso-C17:0 CoA Anteisoheptadecanoyl-CoA => CoA + 1,2-dianteisoheptadecanoyl-sn-glycerol 3-phosphate (14-methyl-hexadecanoyl, anteiso-C17) in the cytosol. anteisoheptadecanoyl-1-acylglycerol-3-phosphate O-acyltransferase (EC 2.3.1.51), encoded by A13S_RS06475 or WP_000965712.1 or WP_001443202.1.
- CTP + H+ + 1,2-dianteisoheptadecanoyl-sn-glycerol 3-phosphate (14-methyl-hexadecanoyl, anteiso-C17) => CDP-1,2-dianteisoheptadecanoylglycerol (14-methyl-hexadecanoyl, anteiso-C17) + Diphosphate in the cytosol. anteisoheptadecanoyl-phosphatidate cytidylyltransferase (EC 2.7.7.41), encoded by A13S_RS14590 or A13S_RS21155 or WP_000922441.1.
- CDP-1,2-dianteisoheptadecanoylglycerol (14-methyl-hexadecanoyl, anteiso-C17) + Glycerol 3-phosphate => CMP + H+ + Phosphatidylglycerophosphate (14-methyl-hexadecanoyl, anteiso-C17) in the cytosol. anteisoheptadecanoyl-CDPdiacylglycerolsn-glycerol-3-phosphate 3-phosphatidyltransferase (EC 2.7.8.5), encoded by A13S_RS14595 or A13S_RS12375 or WP_001160187.1.
- H2O + Phosphatidylglycerophosphate (14-methyl-hexadecanoyl, anteiso-C17) => Phosphatidylglycerol (14-methyl-hexadecanoyl, anteiso-C17) + phosphate in the cytosol. anteisoheptadecanoyl-Phosphatidylglycerophosphate phosphohydrolase (EC 3.1.3.27), encoded by (WP_000154049.1 or A13S_RS20070) or (WP_001256553.1 or A13S_RS14975).
- CDP-1,2-dianteisoheptadecanoylglycerol (14-methyl-hexadecanoyl, anteiso-C17) + L-serine => CMP + H+ + Phosphatidylserine (14-methyl-hexadecanoyl, anteiso-C17) in the cytosol. anteisoheptadecanoyl-CDPdiacylglycerol-serine O-phosphatidyltransferase (EC 2.7.8.8), encoded by A13S_RS08845.